KBase model GCF_000204155.1: Glycerolipid metabolism
Organism: Micromonospora maris AB-18-032
3 reactions and 15 genes.
The model file names no subsystems; reactions are grouped by the subsystem or pathway that their identifiers have in BiGG, VMH, KEGG or MetaCyc, so a group may be only a fragment of its pathway.

- ATP + Glycerol <=> ADP + H+ + Glycerol-3-phosphate in the cytosol. ATP:glycerol 3-phosphotransferase (EC 2.7.1.30), encoded by VAB18032_RS17825. KEGG R00847.
- NAD + Glycerol <=> NADH + H+ + D-Glyceraldehyde in the cytosol. Glycerol:NAD+ oxidoreductase (EC 1.1.1.-, 1.1.1.1, 1.1.1.21), encoded by VAB18032_RS08830 and VAB18032_RS12705 and VAB18032_RS16835 and VAB18032_RS24995 and VAB18032_RS12995 and VAB18032_RS09130. KEGG R01036.
- H2O + NAD + D-Glyceraldehyde => NADH + 2 H+ + Glycerate in the cytosol. D-Glyceraldehyde:NAD+ oxidoreductase (EC 1.2.1.3), encoded by VAB18032_RS20020 and VAB18032_RS09755 and VAB18032_RS02435 and VAB18032_RS02580 and VAB18032_RS15880 and VAB18032_RS04175 and VAB18032_RS05075 and VAB18032_RS04180. KEGG R01752.

Genes: VAB18032_RS17825, VAB18032_RS08830, VAB18032_RS12705, VAB18032_RS16835, VAB18032_RS24995, VAB18032_RS12995, VAB18032_RS09130, VAB18032_RS20020, VAB18032_RS09755, VAB18032_RS02435, VAB18032_RS02580, VAB18032_RS15880, VAB18032_RS04175, VAB18032_RS05075, VAB18032_RS04180